Path2Models BMID000000140788: D-Arginine and D-ornithine metabolism
Organism: Kytococcus sedentarius (strain ATCC 14392 / DSM 20547 / CCM 314 / 541)
3 reactions.
The model assigns no subsystems; reactions are grouped by the KEGG pathway of their KEGG reaction, so a group may be only a fragment of its pathway. Arrows are two-way because the pipeline did not curate directions.

1. D-threo-2,4-diaminopentanoate:NADP+ oxidoreductase(deaminating), EC 1.2.1.12, 1.4.1.12
   H(+) + NH4(+) + 2-amino-4-oxopentanoic acid zwitterion + NADPH <-> (2R,4S)-2,4-diazaniumylpentanoate + H2O + NADP(+)  (intracellular)

2. D-Ornithine 4,5-aminomutase, EC 5.4.3.5
   D-ornithinium(1+) <-> (2R,4S)-2,4-diazaniumylpentanoate  (intracellular)

3. ornithine racemase, EC 5.1.1.10, 5.1.1.12, 5.1.1.9
   L-ornithinium(1+) <-> D-ornithinium(1+)  (intracellular)